Transport, Outer Membrane Porin in an organism or community that the file does not name
Subsystem of SRR9205979.asm1 (Gibbons-Lab/2021_microbiome_course_data), a genome-scale metabolic model of an organism or community that the file does not name. It holds 69 reactions and 2 genes.
The model file names no subsystems; reactions are grouped by the subsystem or pathway that their identifiers have in BiGG, VMH, KEGG or MetaCyc, so a group may be only a fragment of its pathway.

- D-Glycerate 2-phosphate [extracellular space] <=> D-Glycerate 2-phosphate [periplasm]. D Glycerate 2 phosphate transport via diffusion extracellular to periplasm, no gene assigned. MetaNetX MNXR94826.
- 3 AMP [extracellular space] <=> 3 AMP [periplasm]. 3AMP transport via diffusion (extracellular to periplasm), no gene assigned. MetaNetX MNXR94857.
- 3 CMP [extracellular space] <=> 3 CMP [periplasm]. 3CMP transport via diffusion (extracellular to periplasm), no gene assigned. MetaNetX MNXR94861.
- Guanosine 3 phosphate [extracellular space] <=> Guanosine 3 phosphate [periplasm]. 3GMP transport via diffusion (extracellular to periplasm), no gene assigned. MetaNetX MNXR94868.
- L-alanine-D-glutamate-meso-2,6-diaminoheptanedioate [extracellular space] <=> L-alanine-D-glutamate-meso-2,6-diaminoheptanedioate [periplasm]. LalaDgluMdap (tripeptide) transport via diffusion (extracellular to periplasm), no gene assigned. MetaNetX MNXR94971.
- 3-Phospho-D-glycerate [extracellular space] <=> 3-Phospho-D-glycerate [periplasm]. 3 Phospho D glycerate transport via diffusion extracellular to periplasm, no gene assigned. MetaNetX MNXR94974.
- 3 UMP [extracellular space] <=> 3 UMP [periplasm]. 3UMP transport via diffusion (extracellular to periplasm), no gene assigned. MetaNetX MNXR94983.
- N-Acetyl-D-glucosamine [extracellular space] <=> N-Acetyl-D-glucosamine [periplasm]. N-Acetyl-D-glucosamine transport via diffusion (extracellular to periplasm), no gene assigned. MetaNetX MNXR95252.
- N-Acetylmuramate [extracellular space] => N-Acetylmuramate [periplasm]. N-acetylmuramate transport via diffusion (extracellular to periplasm), no gene assigned. MetaNetX MNXR95279.
- L-Alanine [extracellular space] <=> L-Alanine [periplasm]. L-alanine transport via diffusion (extracellular to periplasm), no gene assigned. MetaNetX MNXR95706.
- N-Acetyl-D-glucosamine(anhydrous)N-Acetylmuramic acid [extracellular space] <=> N-Acetyl-D-glucosamine(anhydrous)N-Acetylmuramic acid [periplasm]. GlcNAc-anhMurNAc transport via diffusion (extracellular to periplasm), no gene assigned. MetaNetX MNXR95839.
- L-Asparagine [extracellular space] <=> L-Asparagine [periplasm]. L-asparagine transport via diffusion (extracellular to periplasm), no gene assigned. MetaNetX MNXR96069.
- Cadmium [extracellular space] <=> Cadmium [periplasm]. Cadmium (Cd+2) transport via diffusion (extracellular to periplasm), no gene assigned. Rhea 28707, 28708; MetaNetX MNXR96499.
- Choline [extracellular space] <=> Choline [periplasm]. Choline transport via diffusion (extracellular to periplasm), no gene assigned. Rhea 32751, 32752; MetaNetX MNXR96693.
- Cellobiose [extracellular space] <=> Cellobiose [periplasm]. Cellobiose transport transport via diffusion extracellular to periplasm, no gene assigned. MetaNetX MNXR96760.
- Chloramphenicol [extracellular space] <=> Chloramphenicol [periplasm]. Chloramphenicol transport via diffusion (extracellular to periplasm), no gene assigned. Rhea 35287, 35288; MetaNetX MNXR96808.
- CO2 [extracellular space] <=> CO2 [periplasm]. CO2 transport via diffusion (extracellular to periplasm), spontaneous (no gene). MetaNetX MNXR96810.
- Decanoate (n-C10:0) [extracellular space] <=> Decanoate (n-C10:0) [periplasm]. Decanoate transport via diffusion (extracellular to periplasm), no gene assigned. MetaNetX MNXR97181.
- Deoxyguanosine [extracellular space] <=> Deoxyguanosine [periplasm]. Deoxyguanosine transport via diffusion (extracellular to periplasm), no gene assigned. MetaNetX MNXR97324.
- Deoxyinosine [extracellular space] <=> Deoxyinosine [periplasm]. Deoxyinosine transport via diffusion (extracellular to periplasm), no gene assigned. MetaNetX MNXR97466.
- Doxorubicin [extracellular space] <=> Doxorubicin [periplasm]. Doxorubicin transport via diffusion (extracellular to periplasm), no gene assigned. Rhea 35079, 35080; MetaNetX MNXR97760.
- D-Fructose 6-phosphate [extracellular space] <=> D-Fructose 6-phosphate [periplasm]. Fructose 6-phosphate transport via diffusion (extracellular to periplasm), no gene assigned. MetaNetX MNXR99076.
- Fe2+ [extracellular space] <=> Fe2+ [periplasm]. Iron (II) transport via diffusion (extracellular to periplasm), encoded by k141_44_44. Rhea 28486, 28487; MetaNetX MNXR99505.
- D-Fructose [extracellular space] <=> D-Fructose [periplasm]. D-fructose transport via diffusion (extracellular to periplasm), no gene assigned. MetaNetX MNXR99663.
- Fusidic acid [extracellular space] <=> Fusidic acid [periplasm]. Fusidic acid transport via diffusion (extracellular to periplasm), no gene assigned. Rhea 35103, 35104; MetaNetX MNXR99717.
- D-Glucose 6-phosphate [extracellular space] <=> D-Glucose 6-phosphate [periplasm]. Glucose 6-phosphate transport via diffusion (extracellular to periplasm), no gene assigned. MetaNetX MNXR99915.
- Beta D-Galactose [extracellular space] <=> Beta D-Galactose [periplasm]. Beta D-galactose transport via diffusion (extracellular to periplasm), no gene assigned. MetaNetX MNXR99953.
- D-Galactose [extracellular space] <=> D-Galactose [periplasm]. D-galactose transport via diffusion (extracellular to periplasm), no gene assigned. Rhea 34915, 34916; MetaNetX MNXR100025.
- D-Glucosamine 6-phosphate [extracellular space] <=> D-Glucosamine 6-phosphate [periplasm]. D-glucosamine 6-phosphate transport via diffusion (extracellular to periplasm), no gene assigned. MetaNetX MNXR100031.
- D-Glucuronate [extracellular space] <=> D-Glucuronate [periplasm]. D-glucuronat transport via diffusion (extracellular to periplasm), no gene assigned. MetaNetX MNXR100235.
- L-Glutamine [extracellular space] <=> L-Glutamine [periplasm]. L-glutamine transport via diffusion (extracellular to periplasm), no gene assigned. MetaNetX MNXR100259.
- Glycine betaine [extracellular space] <=> Glycine betaine [periplasm]. Glycine betaine transport via diffusion (extracellular to periplasm), no gene assigned. Rhea 28943, 28944; MetaNetX MNXR100317.
- Hydrogen peroxide [extracellular space] <=> Hydrogen peroxide [periplasm]. Hydrogen peroxide transport via diffusion (external), spontaneous (no gene). MetaNetX MNXR98640.
- H2O [extracellular space] <=> H2O [periplasm]. H2O transport via diffusion (extracellular to periplasm), spontaneous (no gene). Rhea 29667, 29668; MetaNetX MNXR98641.
- Hexanoate (n-C6:0) [extracellular space] <=> Hexanoate (n-C6:0) [periplasm]. Hexanoate transport via diffusion (extracellular to periplasm), no gene assigned. MetaNetX MNXR100750.
- L-Isoleucine [extracellular space] <=> L-Isoleucine [periplasm]. L-isoleucine transport via diffusion (extracellular to periplasm), no gene assigned. MetaNetX MNXR100824.
- Indole [extracellular space] <=> Indole [periplasm]. Indole transport via diffusion (extracellular to periplasm), no gene assigned. MetaNetX MNXR100836.
- L-alanine-L-glutamate [extracellular space] <=> L-alanine-L-glutamate [periplasm]. L-alanyl-L-glutamate transport via diffusion (extracellular to periplasm), no gene assigned. Rhea 35135, 35136; MetaNetX MNXR101005.
- L-Lysine [extracellular space] <=> L-Lysine [periplasm]. L-lysine transport via diffusion (extracellular to periplasm), no gene assigned. MetaNetX MNXR101269.
- L-Lyxose [extracellular space] <=> L-Lyxose [periplasm]. L-Lyxose transport via diffusion (extracellular to periplasm), no gene assigned. MetaNetX MNXR101272.
- D-Mannose 6-phosphate [extracellular space] <=> D-Mannose 6-phosphate [periplasm]. Mannose 6-phosphate transport via diffusion (extracellular to periplasm), no gene assigned. MetaNetX MNXR101385.
- Methanol [extracellular space] <=> Methanol [periplasm]. Methanol transport via diffusion (extracellular to periplasm), spontaneous (no gene). Rhea 34871, 34872; MetaNetX MNXR101464.
- L-Methionine [extracellular space] <=> L-Methionine [periplasm]. L-methionine transport via diffusion (extracellular to periplasm), no gene assigned. MetaNetX MNXR101493.
- Magnesium [extracellular space] <=> Magnesium [periplasm]. Magnesium (Mg+2) transport via diffusion (extracellular to periplasm), no gene assigned. Rhea 29827, 29828; MetaNetX MNXR101507.
- D-Mannitol [extracellular space] <=> D-Mannitol [periplasm]. Mannitol transport via diffusion (extracellular to periplasm), no gene assigned. MetaNetX MNXR101678.
- Nitrous oxide [extracellular space] <=> Nitrous oxide [periplasm]. Nitrious oxide transport via diffusion (extracellular to periplasm), no gene assigned. MetaNetX MNXR101797.
- Ammonium [extracellular space] <=> Ammonium [periplasm]. Ammonia transport via diffusion (extracellular to periplasm), spontaneous (no gene). Rhea 28747, 28748; MetaNetX MNXR101950.
- O2 [extracellular space] <=> O2 [periplasm]. Oxygen transport via diffusion (extracellular to periplasm), spontaneous (no gene). MetaNetX MNXR102090.
- Octanoate (n-C8:0) [extracellular space] <=> Octanoate (n-C8:0) [periplasm]. Octanoate transport via diffusion (extracellular to periplasm), no gene assigned. Rhea 29759, 29760; MetaNetX MNXR99126.
- Phenylacetaldehyde [extracellular space] <=> Phenylacetaldehyde [periplasm]. Phenethylacetaldehyde transport via diffusion (extracellular to periplasm), no gene assigned. MetaNetX MNXR102312.
- Phenethylamine [extracellular space] <=> Phenethylamine [periplasm]. Phenethylamine transport via diffusion (extracellular to periplasm), no gene assigned. Rhea 29743, 29744; MetaNetX MNXR102462.
- Phosphoenolpyruvate [extracellular space] <=> Phosphoenolpyruvate [periplasm]. Phosphoenolpyruvate transport via diffusion extracellular to periplasm, no gene assigned. MetaNetX MNXR102494.
- Phosphate [extracellular space] <=> Phosphate [periplasm]. Phosphate transport via diffusion (extracellular to periplasm), no gene assigned. Rhea 32823, 32824; MetaNetX MNXR102871.
- Phosphonate [extracellular space] <=> Phosphonate [periplasm]. Phosphonate transport via diffusion (extracellular to periplasm), no gene assigned. MetaNetX MNXR103151.
- L-Prolinylglycine [extracellular space] <=> L-Prolinylglycine [periplasm]. L-Prolinylglycine transport via diffusion (extracellular to periplasm), no gene assigned. MetaNetX MNXR103191.
- O-Phospho-L-serine [extracellular space] <=> O-Phospho-L-serine [periplasm]. Phospho-L-serine transport via diffusion (extracellular to periplasm), no gene assigned. MetaNetX MNXR103246.
- Putrescine [extracellular space] <=> Putrescine [periplasm]. Putrescine transport via diffusion (extracellular to periplasm), no gene assigned. MetaNetX MNXR103339.
- L-Rhamnose [extracellular space] <=> L-Rhamnose [periplasm]. L-rhamnose transport via diffusion (extracellular to periplasm), no gene assigned. Rhea 34995, 34996; MetaNetX MNXR104042.
- Sulfite [extracellular space] <=> Sulfite [periplasm]. Sulfite transport via diffusion (extracellular to periplasm), no gene assigned. MetaNetX MNXR104460.
- Sulfate [extracellular space] <=> Sulfate [periplasm]. Sulfate transport via diffusion (extracellular to periplasm), encoded by k141_32_37. Rhea 34983, 34984; MetaNetX MNXR104469.
- Spermidine [extracellular space] <=> Spermidine [periplasm]. Spermidine transport via diffusion (extracellular to periplasm), no gene assigned. Rhea 35039, 35040; MetaNetX MNXR104495.
- Tetrathionate [extracellular space] <=> Tetrathionate [periplasm]. Tetrathionate transport via diffusion extracellular to periplasm, no gene assigned. MetaNetX MNXR104796.
- Thymidine [extracellular space] <=> Thymidine [periplasm]. Thymidine transport via diffusion (extracellular to periplasm), no gene assigned. MetaNetX MNXR104821.
- L-Threonine O-3-phosphate [extracellular space] <=> L-Threonine O-3-phosphate [periplasm]. Phospho-L-threonine transport via diffusion (extracellular to periplasm), no gene assigned. MetaNetX MNXR104845.
- Tetracycline [extracellular space] <=> Tetracycline [periplasm]. Tetracycline transport via diffusion (extracellular to periplasm), no gene assigned. Rhea 35239, 35240; MetaNetX MNXR104976.
- UDPglucose [extracellular space] <=> UDPglucose [periplasm]. UDPglucose transport via diffusion (extracellular to periplasm), no gene assigned. MetaNetX MNXR143086.
- L-Valine [extracellular space] <=> L-Valine [periplasm]. L-valine transport via diffusion (extracellular to periplasm), no gene assigned. Rhea 29703, 29704; MetaNetX MNXR105190.
- Xanthosine [extracellular space] <=> Xanthosine [periplasm]. Xanthosine transport via diffusion (extracellular to periplasm), no gene assigned. MetaNetX MNXR105247.
- D-Xylose [extracellular space] <=> D-Xylose [periplasm]. D-xylose transport via diffusion (extracellular to periplasm), no gene assigned. MetaNetX MNXR105270.

Genes: k141_44_44, k141_32_37